fatty acid alpha-oxidation II in Enterobacter hormaechei
Subsystem of Enterobacter-Hormaechei (paromita98/RECONSTRUCTION-OF-GENOME-SCALE-METABOLIC-MODEL), a genome-scale metabolic model of Enterobacter hormaechei. It holds 57 reactions and 13 genes.

- H2O + NADP + 2,5-Dioxopentanoate ⇌ 2 H+ + 2-Oxoglutarate + NADPH in the cytosol. 2,5-dioxopentanoate:NADP+ 5-oxidoreductase (EC 1.2.1.26), encoded by NZ_CP035385_1_1187028_1185559 or NZ_CP035385_1_2208877_2210373 or NZ_CP035385_1_2261572_2263008 or NZ_CP035385_1_2338195_2339535 or NZ_CP035385_1_2487326_2485905 or NZ_CP035385_1_3870163_3868730 or NZ_CP035385_1_4301117_4299681 or NZ_CP035385_1_4646031_4644496 or NZ_CP035385_1_571692_573056 or NZ_CP035385_1_590638_589175. KEGG R00264; MetaNetX MNXR106443.
- H2O + Formyl-CoA → 2 H+ + CoA + Formate in the cytosol. Formyl-CoA hydrolase (EC 3.1.2.10), no gene assigned. KEGG R00521; MetaNetX MNXR99473.
- H2O + NAD + Acetaldehyde → 2 H+ + NADH + Acetate in the cytosol. Acetaldehyde:NAD+ oxidoreductase (EC 1.2.1.5), encoded by NZ_CP035385_1_1187031_1185580 or NZ_CP035385_1_2208877_2210373 or NZ_CP035385_1_2261572_2263008 or NZ_CP035385_1_2338195_2339535 or NZ_CP035385_1_2487353_2485905 or NZ_CP035385_1_3870163_3868730 or NZ_CP035385_1_4301117_4299681 or NZ_CP035385_1_4646031_4644496 or NZ_CP035385_1_571692_573056 or NZ_CP035385_1_590638_589175. KEGG R00710; MetaNetX MNXR95749.
- 2 H+ + NADH + beta-Alanine ⇌ H2O + NAD + 3-Aminopropanal in the cytosol. 3-aminopropanal:NAD+ oxidoreductase (EC 1.2.1.19, 1.5.1.35), encoded by NZ_CP035385_1_1187031_1185580 or NZ_CP035385_1_2208877_2210373 or NZ_CP035385_1_2261572_2263008 or NZ_CP035385_1_2487353_2485905 or NZ_CP035385_1_3870163_3868730 or NZ_CP035385_1_4301117_4299681 or NZ_CP035385_1_4646031_4644496 or NZ_CP035385_1_571692_573056 or NZ_CP035385_1_590638_589175. KEGG R00904; MetaNetX MNXR95748.
- ATP + CoA + Butyrate → PPi + H+ + AMP + Butyryl-CoA in the cytosol. Butanoate:CoA ligase (AMP-forming) (EC 6.2.1.3), no gene assigned. KEGG R01176; MetaNetX MNXR106852.
- ATP + CoA + Palmitate → PPi + H+ + AMP + Palmitoyl-CoA in the cytosol. Palmitate:CoA ligase (AMP-forming) (EC 6.2.1.3), no gene assigned. KEGG R01280; MetaNetX MNXR99153.
- H2O + NAD + D-Glyceraldehyde → 2 H+ + NADH + Glycerate in the cytosol. D-Glyceraldehyde:NAD+ oxidoreductase (EC 1.2.1.3, 1.1.1.70), encoded by NZ_CP035385_1_1187028_1185559 or NZ_CP035385_1_2208877_2210373 or NZ_CP035385_1_2261572_2263008 or NZ_CP035385_1_2487326_2485905 or NZ_CP035385_1_3870163_3868730 or NZ_CP035385_1_4301117_4299681 or NZ_CP035385_1_4646031_4644496 or NZ_CP035385_1_571692_573056 or NZ_CP035385_1_590638_589175. KEGG R01752; MetaNetX MNXR100310.
- H2O + NADP + 4-Aminobutanal → 2 H+ + NADPH + GABA in the cytosol. 4-Aminobutyraldehyde:NAD+ oxidoreductase (EC 1.2.1.3, 1.1.1.70), encoded by NZ_CP035385_1_1187028_1185559 or NZ_CP035385_1_2208877_2210373 or NZ_CP035385_1_2261572_2263008 or NZ_CP035385_1_2487326_2485905 or NZ_CP035385_1_3870163_3868730 or NZ_CP035385_1_4301117_4299681 or NZ_CP035385_1_4646031_4644496 or NZ_CP035385_1_571692_573056 or NZ_CP035385_1_590638_589175. KEGG R01986; MetaNetX MNXR94991.
- H2O + NAD + 4-Aminobutanal → 2 H+ + NADH + GABA in the cytosol. 4-aminobutanal:NAD+ 1-oxidoreductase (EC 1.2.1.19, 1.5.1.35), encoded by NZ_CP035385_1_1187028_1185559 or NZ_CP035385_1_2208877_2210373 or NZ_CP035385_1_2261572_2263008 or NZ_CP035385_1_2487326_2485905 or NZ_CP035385_1_3870163_3868730 or NZ_CP035385_1_4301117_4299681 or NZ_CP035385_1_4646031_4644496 or NZ_CP035385_1_571692_573056 or NZ_CP035385_1_590638_589175. KEGG R02549; MetaNetX MNXR95191.
- H2O + NAD + Indoleacetaldehyde ⇌ 2 H+ + NADH + Indoleacetate in the cytosol. Indole-3-acetaldehyde:NAD+ oxidoreductase (EC 1.2.1.3, 1.1.1.70), encoded by NZ_CP035385_1_1187028_1185559 or NZ_CP035385_1_2208877_2210373 or NZ_CP035385_1_2261572_2263008 or NZ_CP035385_1_2487326_2485905 or NZ_CP035385_1_3870163_3868730 or NZ_CP035385_1_4301117_4299681 or NZ_CP035385_1_4646031_4644496 or NZ_CP035385_1_571692_573056 or NZ_CP035385_1_590638_589175. KEGG R02678; MetaNetX MNXR95744.
- H2O + NAD + 2-Propyn-1-al ⇌ 2 H+ + NADH + Propynoate in the cytosol. 2-Propyn-1-al:NAD+ oxidoreductase (EC 1.2.1.3, 1.1.1.70), encoded by NZ_CP035385_1_1187028_1185559 or NZ_CP035385_1_2208877_2210373 or NZ_CP035385_1_2261572_2263008 or NZ_CP035385_1_2487326_2485905 or NZ_CP035385_1_3870163_3868730 or NZ_CP035385_1_4301117_4299681 or NZ_CP035385_1_4646031_4644496 or NZ_CP035385_1_571692_573056 or NZ_CP035385_1_590638_589175. KEGG R02940; MetaNetX MNXR107839.
- 2 H2O + NAD + Glucurone → 3 H+ + NADH + D-Glucarate in the cytosol. D-Glucuronolactone:NAD+ oxidoreductase (EC 1.2.1.3, 1.1.1.70), encoded by NZ_CP035385_1_1187028_1185559 or NZ_CP035385_1_2208877_2210373 or NZ_CP035385_1_2261572_2263008 or NZ_CP035385_1_2487326_2485905 or NZ_CP035385_1_3870163_3868730 or NZ_CP035385_1_4301117_4299681 or NZ_CP035385_1_4646031_4644496 or NZ_CP035385_1_571692_573056 or NZ_CP035385_1_590638_589175. KEGG R02957; MetaNetX MNXR95753.
- H2O + NAD + 4-Trimethylammoniobutanal ⇌ 2 H+ + NADH + gamma-butyrobetaine in the cytosol. 4-Trimethylammoniobutanal:NAD+ 1-oxidoreductase (EC 1.2.1.47), encoded by NZ_CP035385_1_1187028_1185559 or NZ_CP035385_1_2208877_2210373 or NZ_CP035385_1_2261572_2263008 or NZ_CP035385_1_2487326_2485905 or NZ_CP035385_1_3870163_3868730 or NZ_CP035385_1_4301117_4299681 or NZ_CP035385_1_4646031_4644496 or NZ_CP035385_1_571692_573056 or NZ_CP035385_1_590638_589175. KEGG R03283; MetaNetX MNXR108074.
- H2O + NAD + Protocatechuatealdehyde ⇌ 2 H+ + NADH + Homoprotocatechuate in the cytosol. 3,4-Dihydroxyphenylacetaldehyde:NAD+ oxidoreductase (EC 1.2.1.29), encoded by NZ_CP035385_1_1187031_1185580 or NZ_CP035385_1_2208877_2210373 or NZ_CP035385_1_2261572_2263008 or NZ_CP035385_1_2338195_2339535 or NZ_CP035385_1_2487353_2485905 or NZ_CP035385_1_3870163_3868730 or NZ_CP035385_1_4301126_4299681 or NZ_CP035385_1_4646031_4644496 or NZ_CP035385_1_571692_573056 or NZ_CP035385_1_590638_589175. KEGG R03300; MetaNetX MNXR94831.
- H2O + NAD + 3-Oxo-2-methylpropanoate ⇌ 2 H+ + NADH + Methylmalonate in the cytosol. (S)-Methylmalonate semialdehyde:NAD+ oxidoreductase (EC 1.2.1.3, 1.1.1.70), encoded by NZ_CP035385_1_1187028_1185559 or NZ_CP035385_1_2208877_2210373 or NZ_CP035385_1_2261572_2263008 or NZ_CP035385_1_2487326_2485905 or NZ_CP035385_1_3870163_3868730 or NZ_CP035385_1_4301117_4299681 or NZ_CP035385_1_4646031_4644496 or NZ_CP035385_1_571692_573056 or NZ_CP035385_1_590638_589175.
- H2O + NAD + Imidazole acetaldehyde ⇌ 2 H+ + NADH + 4-Imidazoleacetate in the cytosol. Imidazole acetaldehyde:NAD+ oxidoreductase (EC 1.2.1.3, 1.1.1.70), encoded by NZ_CP035385_1_1187028_1185559 or NZ_CP035385_1_2208877_2210373 or NZ_CP035385_1_2261572_2263008 or NZ_CP035385_1_2487326_2485905 or NZ_CP035385_1_3870163_3868730 or NZ_CP035385_1_4301117_4299681 or NZ_CP035385_1_4646031_4644496 or NZ_CP035385_1_571692_573056 or NZ_CP035385_1_590638_589175. KEGG R04065; MetaNetX MNXR95745.
- H2O + NAD + 3alpha,7alpha-Dihydroxy-5beta-cholestan-26-al ⇌ 2 H+ + NADH + 3alpha,7alpha-Dihydroxy-5beta-cholestanate in the cytosol. 3alpha,7alpha-Dihydroxy-5beta-cholestan-26-al:NAD+ oxidoreductase (EC 1.2.1.3, 1.1.1.70), encoded by NZ_CP035385_1_1187028_1185559 or NZ_CP035385_1_2208877_2210373 or NZ_CP035385_1_2261572_2263008 or NZ_CP035385_1_2487326_2485905 or NZ_CP035385_1_3870163_3868730 or NZ_CP035385_1_4301117_4299681 or NZ_CP035385_1_4646031_4644496 or NZ_CP035385_1_571692_573056 or NZ_CP035385_1_590638_589175. KEGG R04506; MetaNetX MNXR108934.
- H2O + NAD + 3,4-Dihydroxymandelaldehyde ⇌ 2 H+ + NADH + Dihydroxymandelic acid in the cytosol. 3,4-Dihydroxymandelaldehyde:NAD+ oxidoreductase (EC 1.2.1.5), encoded by NZ_CP035385_1_1187031_1185580 or NZ_CP035385_1_2208877_2210373 or NZ_CP035385_1_2261572_2263008 or NZ_CP035385_1_2338195_2339535 or NZ_CP035385_1_2487353_2485905 or NZ_CP035385_1_3870163_3868730 or NZ_CP035385_1_4301117_4299681 or NZ_CP035385_1_4646031_4644496 or NZ_CP035385_1_571692_573056 or NZ_CP035385_1_590638_589175. KEGG R04882; MetaNetX MNXR109188.
- H2O + NAD + 3-Methoxy-4-hydroxyphenylglycolaldehyde ⇌ 2 H+ + NADH + Vanillylmandelic acid in the cytosol. 3-Methoxy-4-hydroxyphenylglycolaldehyde:NAD+ oxidoreductase (EC 1.2.1.5), encoded by NZ_CP035385_1_1187031_1185580 or NZ_CP035385_1_2208877_2210373 or NZ_CP035385_1_2261572_2263008 or NZ_CP035385_1_2338195_2339535 or NZ_CP035385_1_2487353_2485905 or NZ_CP035385_1_3870163_3868730 or NZ_CP035385_1_4301117_4299681 or NZ_CP035385_1_4646031_4644496 or NZ_CP035385_1_571692_573056 or NZ_CP035385_1_590638_589175. KEGG R04891; MetaNetX MNXR109196.
- H2O + NAD + 5-Hydroxyindoleacetaldehyde ⇌ 2 H+ + NADH + 5-Hydroxyindoleacetate in the cytosol. 5-Hydroxyindoleacetaldehyde:NAD+ oxidoreductase (EC 1.2.1.3, 1.1.1.70), encoded by NZ_CP035385_1_1187028_1185559 or NZ_CP035385_1_2208877_2210373 or NZ_CP035385_1_2261572_2263008 or NZ_CP035385_1_2487326_2485905 or NZ_CP035385_1_3870163_3868730 or NZ_CP035385_1_4301117_4299681 or NZ_CP035385_1_4646031_4644496 or NZ_CP035385_1_571692_573056 or NZ_CP035385_1_590638_589175. KEGG R04903; MetaNetX MNXR109205.
- H2O + NAD + N4-Acetylaminobutanal ⇌ 2 H+ + NADH + 4-Acetamidobutanoate in the cytosol. N4-Acetylaminobutanal:NAD+ oxidoreductase (EC 1.2.1.3, 1.1.1.70), encoded by NZ_CP035385_1_1187028_1185559 or NZ_CP035385_1_2208877_2210373 or NZ_CP035385_1_2261572_2263008 or NZ_CP035385_1_2487326_2485905 or NZ_CP035385_1_3870163_3868730 or NZ_CP035385_1_4301117_4299681 or NZ_CP035385_1_4646031_4644496 or NZ_CP035385_1_571692_573056 or NZ_CP035385_1_590638_589175. KEGG R05050; MetaNetX MNXR101805.
- H2O + NAD + 2-Chloroethanal ⇌ 2 H+ + NADH + Chloroacetic acid in the cytosol. Chloroacetaldehyde:NAD+ oxidoreductase (EC 1.2.1.3, 1.1.1.70), encoded by NZ_CP035385_1_1187028_1185559 or NZ_CP035385_1_2208877_2210373 or NZ_CP035385_1_2261572_2263008 or NZ_CP035385_1_2487326_2485905 or NZ_CP035385_1_3870163_3868730 or NZ_CP035385_1_4301117_4299681 or NZ_CP035385_1_4646031_4644496 or NZ_CP035385_1_571692_573056 or NZ_CP035385_1_590638_589175. KEGG R05286; MetaNetX MNXR109457.
- H2O + NAD + Perillaldehyde ⇌ 2 H+ + NADH + Perillic acid in the cytosol. Aldehyde:NAD+ oxidoreductase (EC 1.2.1.3, 1.1.1.70), encoded by NZ_CP035385_1_1187028_1185559 or NZ_CP035385_1_2208877_2210373 or NZ_CP035385_1_2261572_2263008 or NZ_CP035385_1_2487326_2485905 or NZ_CP035385_1_3870163_3868730 or NZ_CP035385_1_4301117_4299681 or NZ_CP035385_1_4646031_4644496 or NZ_CP035385_1_571692_573056 or NZ_CP035385_1_590638_589175. KEGG R06366; MetaNetX MNXR110183.
- ATP + CoA + fa1 → PPi + AMP + fa1coa in the cytosol. FACOAL140(ISO) (EC 6.2.1.3), no gene assigned.
- ATP + CoA + fa4 → PPi + AMP + fa4coa in the cytosol. FACOAL150(anteiso) (EC 6.2.1.3), no gene assigned.
- ATP + CoA + fa3 → PPi + AMP + fa3coa in the cytosol. FACOAL150(ISO) (EC 6.2.1.3), no gene assigned.
- ATP + CoA + fa6 → PPi + AMP + fa6coa in the cytosol. FACOAL160(ISO) (EC 6.2.1.3), no gene assigned.
- ATP + CoA + fa12 → PPi + AMP + fa12coa in the cytosol. FACOAL170(anteiso) (EC 6.2.1.3), no gene assigned.
- ATP + CoA + fa11 → PPi + AMP + fa11coa in the cytosol. FACOAL170(ISO) (EC 6.2.1.3), no gene assigned.
- ATP + CoA + Myristic acid → PPi + H+ + AMP + Myristoyl-CoA in the cytosol. acyl-coenzyme A ligase (EC 6.2.1.3), no gene assigned.
- ATP [cytosol] + CoA [cytosol] + H+ [extracellular space] + Decanoate [extracellular space] → PPi [cytosol] + 2 H+ [cytosol] + AMP [cytosol] + Decanoyl-CoA [cytosol]. fatty-acid-CoA ligase (decanoate transport via vectoral Co-A coupling) (EC 6.2.1.3), no gene assigned.
- ATP [cytosol] + CoA [cytosol] + H+ [extracellular space] + ddca [extracellular space] → PPi [cytosol] + 2 H+ [cytosol] + AMP [cytosol] + Lauroyl-CoA [cytosol]. fatty-acid-CoA ligase (dodecanoate transport via vectoral Co-A coupling) (EC 6.2.1.3), no gene assigned.
- ATP [cytosol] + CoA [cytosol] + H+ [extracellular space] + Myristic acid [extracellular space] → PPi [cytosol] + 2 H+ [cytosol] + AMP [cytosol] + Myristoyl-CoA [cytosol]. fatty-acid-CoA ligase (tetradecanoate transport via vectoral Co-A coupling) (EC 6.2.1.3), no gene assigned.
- ATP [cytosol] + CoA [cytosol] + H+ [extracellular space] + tetradecenoate [extracellular space] → PPi [cytosol] + H+ [cytosol] + AMP [cytosol] + Tetradecenoyl-CoA [cytosol]. fatty-acid-CoA ligase (tetradecenoate transport via vectoral Co-A coupling) (EC 6.2.1.3), no gene assigned.
- ATP [cytosol] + CoA [cytosol] + H+ [extracellular space] + Palmitate [extracellular space] → PPi [cytosol] + 2 H+ [cytosol] + AMP [cytosol] + Palmitoyl-CoA [cytosol]. fatty-acid-CoA ligase (hexadecanoate transport via vectoral Co-A coupling) (EC 6.2.1.3), no gene assigned.
- ATP [cytosol] + CoA [cytosol] + H+ [extracellular space] + hexadecenoate [extracellular space] → PPi [cytosol] + H+ [cytosol] + AMP [cytosol] + Hexadecenoyl-CoA [cytosol]. fatty-acid-CoA ligase (hexadecenoate transport via vectoral Co-A coupling) (EC 6.2.1.3), no gene assigned.
- ATP [cytosol] + CoA [cytosol] + H+ [extracellular space] + ocdca [extracellular space] → PPi [cytosol] + 2 H+ [cytosol] + AMP [cytosol] + strcoa [cytosol]. fatty-acid-CoA ligase (octadecanoate transport via vectoral Co-A coupling) (EC 6.2.1.3), no gene assigned.
- ATP [cytosol] + CoA [cytosol] + H+ [extracellular space] + octadecenoate [extracellular space] → PPi [cytosol] + H+ [cytosol] + AMP [cytosol] + Octadecenoyl-CoA [cytosol]. fatty-acid-CoA ligase (octadecenoate transport via vectoral Co-A coupling) (EC 6.2.1.3), no gene assigned.
- ATP [cytosol] + CoA [cytosol] + H+ [extracellular space] + Hexanoate [extracellular space] → PPi [cytosol] + 2 H+ [cytosol] + AMP [cytosol] + Hexanoyl-CoA [cytosol]. fatty-acid-CoA ligase (hexanoate transport via vectoral Co-A coupling) (EC 6.2.1.3), no gene assigned.
- ATP [cytosol] + CoA [cytosol] + H+ [extracellular space] + octanoate [extracellular space] → PPi [cytosol] + 2 H+ [cytosol] + AMP [cytosol] + Octanoyl-CoA [cytosol]. fatty-acid-CoA ligase (octanoate transport via vectoral Co-A coupling) (EC 6.2.1.3), no gene assigned.
- ATP + CoA + octadecynoate → PPi + AMP + Octadecynoyl-CoA in the cytosol. fatty-acid--CoA ligase (octadecynoate) (EC 6.2.1.3), no gene assigned.
- ATP + CoA + ocdca → PPi + H+ + AMP + strcoa in the cytosol. acyl-coenzyme A ligase (EC 6.2.1.3), no gene assigned. MetaNetX MNXR99164.
- ATP + CoA + ddca → PPi + H+ + AMP + Lauroyl-CoA in the cytosol. acyl-coenzyme A ligase (EC 6.2.1.3), no gene assigned. MetaNetX MNXR120051.
- ATP + CoA + Decanoate → PPi + H+ + AMP + Decanoyl-CoA in the cytosol. fatty-acid--CoA ligase (decanoate), peroxisomal (EC 6.2.1.3), no gene assigned. MetaNetX MNXR118203.
- H2O + NAD + octanal ⇌ 2 H+ + NADH + octanoate in the cytosol. 1-octanal dehydrogenase (NAD+) (EC 1.2.1.3, 1.1.1.70), encoded by NZ_CP035385_1_1187028_1185559 or NZ_CP035385_1_2208877_2210373 or NZ_CP035385_1_2261572_2263008 or NZ_CP035385_1_2487326_2485905 or NZ_CP035385_1_3870163_3868730 or NZ_CP035385_1_4301117_4299681 or NZ_CP035385_1_4646031_4644496 or NZ_CP035385_1_571692_573056 or NZ_CP035385_1_590638_589175. MetaNetX MNXR95760.
- ATP + CoA + octanoate → PPi + H+ + AMP + Octanoyl-CoA in the cytosol. octanoyl-CoA ligase (EC 6.2.1.3), no gene assigned. MetaNetX MNXR99205.
- H2O + NAD + 1-Octanal ⇌ 2 H+ + NADH + octanoate in the cytosol. fatty aldehyde dehydrogenase (EC 1.2.1.3, 1.1.1.70), encoded by NZ_CP035385_1_1187028_1185559 or NZ_CP035385_1_2208877_2210373 or NZ_CP035385_1_2261572_2263008 or NZ_CP035385_1_2487326_2485905 or NZ_CP035385_1_3870163_3868730 or NZ_CP035385_1_4301117_4299681 or NZ_CP035385_1_4646031_4644496 or NZ_CP035385_1_571692_573056 or NZ_CP035385_1_590638_589175.
- ATP + CoA + Fatty acid (Iso-C16:1) ⇌ PPi + H+ + AMP + Iso-C16:1 CoA in the cytosol. fatty-acid--CoA ligase (Iso-C16:1) (EC 6.2.1.3), no gene assigned.
- ATP + CoA + Fatty acid (Anteiso-C17:1) ⇌ PPi + H+ + AMP + Anteiso-C17:1 CoA in the cytosol. fatty-acid--CoA ligase (anteiso-C17:1) (EC 6.2.1.3), no gene assigned.
- ATP + CoA + Fatty acid (Iso-C17:1) ⇌ PPi + H+ + AMP + Iso-C17:1 CoA in the cytosol. fatty-acid--CoA ligase (Iso-C17:1) (EC 6.2.1.3), no gene assigned.
- ATP + CoA + fa1 → PPi + AMP + Iso-C14:0 CoA in the cytosol. fatty-acid--CoA ligase (Iso-C14:0) (EC 6.2.1.3), no gene assigned.
- ATP + CoA + fa4 → PPi + AMP + Anteiso-C15:0 CoA in the cytosol. fatty-acid--CoA ligase (anteiso-C15:0) (EC 6.2.1.3), no gene assigned.
- ATP + CoA + fa3 → PPi + AMP + Iso-C15:0 CoA in the cytosol. fatty-acid--CoA ligase (Iso-C15:0) (EC 6.2.1.3), no gene assigned.
- ATP + CoA + fa6 → PPi + AMP + Iso-C16:0 CoA in the cytosol. fatty-acid--CoA ligase (Iso-C16:0) (EC 6.2.1.3), no gene assigned.
- ATP + CoA + fa11 → PPi + AMP + Iso-C17:0 CoA in the cytosol. fatty-acid--CoA ligase (Iso-C17:0) (EC 6.2.1.3), no gene assigned.
- ATP + CoA + Oleate → PPi + H+ + AMP + cis-octadec-9-enoyl-coa in the cytosol. acyl coa transferase (c18:1(c9)) (EC 6.2.1.3), no gene assigned. MetaNetX MNXR122919.
- H2O + NAD + 3-Butyn-1-al ⇌ 2 H+ + NADH + 3-Butynoate in the cytosol. 3-Butyn-1-al:NAD+ oxidoreductase (EC 1.2.1.3, 1.1.1.70), encoded by NZ_CP035385_1_1187028_1185559 or NZ_CP035385_1_2208877_2210373 or NZ_CP035385_1_2261572_2263008 or NZ_CP035385_1_2487326_2485905 or NZ_CP035385_1_3870163_3868730 or NZ_CP035385_1_4301117_4299681 or NZ_CP035385_1_4646031_4644496 or NZ_CP035385_1_571692_573056 or NZ_CP035385_1_590638_589175.

Genes: NZ_CP035385_1_1187028_1185559, NZ_CP035385_1_2208877_2210373, NZ_CP035385_1_2261572_2263008, NZ_CP035385_1_2338195_2339535, NZ_CP035385_1_2487326_2485905, NZ_CP035385_1_3870163_3868730, NZ_CP035385_1_4301117_4299681, NZ_CP035385_1_4646031_4644496, NZ_CP035385_1_571692_573056, NZ_CP035385_1_590638_589175, NZ_CP035385_1_1187031_1185580, NZ_CP035385_1_2487353_2485905, NZ_CP035385_1_4301126_4299681